sve_target_model_sco_complete (kaist-sbml/gem): Threonine and Lysine Metabolism
Organism: an organism or community that the file does not name
18 reactions and 58 genes.

1. 2-Oxoadipate:lipoamde 2-oxidoreductase(decarboxylating and acceptor-succinylating)
   2-Oxoadipate + CoA + NAD+ => CO2 + Glutaryl-CoA + NADH  (cytoplasm)
   Genes: (SVEN_RS17720 and SVEN_RS09060 and SVEN_RS24635) or (SVEN_RS34225 and SVEN_RS34090 and SVEN_RS18435 and SVEN_RS09060) or SVEN_RS22785 or SVEN_RS00720 or SVEN_RS09055 or SVEN_RS18435

2. glutaryl-CoA dehydrogenase (citosol), EC 1.3.8.6, 1.3.99.7
   H+ + FAD + Glutaryl-CoA => CO2 + FADH2 + Crotonoyl-CoA  (cytoplasm)
   Genes: SVEN_RS01600 or SVEN_RS06385 or SVEN_RS12600 or SVEN_RS29565 or SVEN_RS03955 or SVEN_RS31240 or SVEN_RS29605 or SVEN_RS12640 or SVEN_RS04970 or SVEN_RS27655 or SVEN_RS32075

3. 3-hydroxyacyl-CoA dehydratase (3-hydroxybutanoyl-CoA), EC 4.2.1.150, 4.2.1.17, 4.2.1.55
   (S)-3-Hydroxybutanoyl-CoA <=> H2O + Crotonoyl-CoA  (cytoplasm)
   Genes: SVEN_RS05795 or SVEN_RS24990 or SVEN_RS17830 or SVEN_RS31270 or SVEN_RS28905 or SVEN_RS31775

4. aspartate kinase, EC 2.7.2.4
   ATP + L-Aspartate <=> 4-Phospho-L-aspartate + ADP  (cytoplasm)
   Genes: SVEN_RS16675

5. aspartate-semialdehyde dehydrogenase, EC 1.2.1.11
   L-Aspartate 4-semialdehyde + Phosphate + NADP+ <=> H+ + 4-Phospho-L-aspartate + NADPH  (cytoplasm)
   Genes: SVEN_RS11950 or SVEN_RS16670

6. homoserine dehydrogenase (NADPH), EC 1.1.1.3
   L-Homoserine + NADP+ <=> L-Aspartate 4-semialdehyde + H+ + NADPH  (cytoplasm)
   Genes: SCO0420 or SVEN_RS24840

7. dihydrodipicolinate synthase
   L-Aspartate 4-semialdehyde + Pyruvate => 2,3-Dihydrodipicolinate + 2 H2O + H+  (cytoplasm)
   Genes: SVEN_RS32825 or SVEN_RS26765 or SVEN_RS07575

8. dihydrodipicolinate reductase (NADPH), EC 1.3.1.26
   H+ + 2,3-Dihydrodipicolinate + NADPH => 2,3,4,5-Tetrahydrodipicolinate + NADP+  (cytoplasm)
   Genes: SVEN_RS26740

9. tetrahydrodipicolinate succinylase, EC 2.3.1.117
   2,3,4,5-Tetrahydrodipicolinate + H2O + Succinyl-CoA => N-Succinyl-2-L-amino-6-oxoheptanedioate + CoA  (cytoplasm)
   Genes: SVEN_RS07585

10. succinyldiaminopimelate transaminase, EC 2.6.1.17
   2-Oxoglutarate + N-Succinyl-LL-2,6-diaminoheptanedioate <=> N-Succinyl-2-L-amino-6-oxoheptanedioate + L-Glutamate  (cytoplasm)
   Genes: SVEN_RS27175 or SVEN_RS05725 or SVEN_RS31975 or SVEN_RS34995 or SVEN_RS01080 or SVEN_RS26500 or SVEN_RS30585 or SVEN_RS22390

11. homoserine kinase, EC 2.7.1.39
   ATP + L-Homoserine => H+ + O-Phospho-L-homoserine + ADP  (cytoplasm)
   Genes: SVEN_RS24850

12. threonine synthase, EC 4.2.3.1
   O-Phospho-L-homoserine + H2O => Phosphate + L-Threonine  (cytoplasm)
   Genes: SVEN_RS23535 or SVEN_RS24845 or SVEN_RS20070

13. Threonine aldolase
   L-Threonine => Acetaldehyde + Glycine  (cytoplasm)
   Genes: SVEN_RS03510 or SVEN_RS24890 or SVEN_RS22395 or SVEN_RS25515

14. succinyl-diaminopimelate desuccinylase, EC 3.5.1.18
   H2O + N-Succinyl-LL-2,6-diaminoheptanedioate => LL-2,6-Diaminoheptanedioate + Succinate  (cytoplasm)
   Genes: SVEN_RS23760

15. diaminopimelate epimerase, EC 5.1.1.7
   LL-2,6-Diaminoheptanedioate <=> meso-2,6-Diaminoheptanedioate  (cytoplasm)
   Genes: SVEN_RS27145

16. diaminopimelate decarboxylase, EC 4.1.1.20
   H+ + meso-2,6-Diaminoheptanedioate => L-Lysine + CO2  (cytoplasm)
   Genes: SVEN_RS31015 or SVEN_RS01660 or SVEN_RS24835

17. lysine decarboxylase, EC 4.1.1.18
   L-Lysine + H+ => CO2 + 1,5-Diaminopentane  (cytoplasm)
   Genes: SVEN_RS03135

18. L-allo-Threonine Aldolase
   L-Allo-threonine => Glycine + Acetaldehyde  (cytoplasm)
   Genes: SVEN_RS03510 or SVEN_RS24890 or SVEN_RS22395 or SVEN_RS25515

Genes: SVEN_RS17720, SVEN_RS09060, SVEN_RS24635, SVEN_RS34225, SVEN_RS34090, SVEN_RS18435, SVEN_RS22785, SVEN_RS00720, SVEN_RS09055, SVEN_RS11950, SVEN_RS16670, SVEN_RS16675, SVEN_RS31015, SVEN_RS01660, SVEN_RS24835, SVEN_RS27145, SVEN_RS26740, SVEN_RS32825, SVEN_RS26765, SVEN_RS07575, SVEN_RS05795, SVEN_RS24990, SVEN_RS17830, SVEN_RS31270, SVEN_RS28905, SVEN_RS31775, SVEN_RS01600, SVEN_RS06385, SVEN_RS12600, SVEN_RS29565, SVEN_RS03955, SVEN_RS31240, SVEN_RS29605, SVEN_RS12640, SVEN_RS04970, SVEN_RS27655, SVEN_RS32075, SCO0420, SVEN_RS24840, SVEN_RS24850, SVEN_RS03135, SVEN_RS23760, SVEN_RS27175, SVEN_RS05725, SVEN_RS31975, SVEN_RS34995, SVEN_RS01080, SVEN_RS26500, SVEN_RS30585, SVEN_RS22390, SVEN_RS07585, SVEN_RS03510, SVEN_RS24890, SVEN_RS22395, SVEN_RS25515, SVEN_RS23535, SVEN_RS24845, SVEN_RS20070